AGORA2 Escherichia coli O104 H4 str Ec11 5603: Peptide metabolism
Organism: Escherichia coli O104 H4 str Ec11 5603
18 reactions and 10 genes.

reaction | equation | compartment | EC | gene rule | PMID
ALAASP1c: Hydrolysis of L-alanyl-L-aspartate | L-alanyl-L-aspartate + H2O <-> L-alanine + L-aspartate | cytosol | 3.4.11.23 | (WP_001018194.1 or BAE71_RS02500) or BAE71_RS00800 or BAE71_RS16290 or BAE71_RS06730 or BAE71_RS02965 or BAE71_RS06190 or (WP_000133582.1 or BAE71_RS16970) or (BAE71_RS06190 or BAE71_RS01270) | -
ALAGLN1c: Hydrolysis of L-alanyl-L-glutamine | L-alanyl-L-glutamine + H2O <-> L-alanine + L-glutamine | cytosol | 3.4.11.23 | (BAE71_RS02500 or WP_001018194.1) or BAE71_RS00800 or BAE71_RS16290 or BAE71_RS06730 or BAE71_RS02965 or BAE71_RS06190 or (WP_000133582.1 or BAE71_RS16970) or (BAE71_RS01270 or BAE71_RS06190) | -
ALAGLU1c: Hydrolysis of L-alanyl-L-glutamate | L-alanyl-L-glutamate + H2O <-> L-alanine + L-glutamate | cytosol | 3.4.11.23 | (BAE71_RS02500 or WP_001018194.1) or BAE71_RS00800 or BAE71_RS16290 or BAE71_RS06730 or BAE71_RS02965 or BAE71_RS06190 or (WP_000133582.1 or BAE71_RS16970) or (BAE71_RS06190 or BAE71_RS01270) | -
ALAGLY1c: Hydrolysis of L-alanylglycine | L-alanylglycine + H2O <-> L-alanine + Glycine | cytosol | 3.4.11.23 | (WP_001018194.1 or BAE71_RS02500) or BAE71_RS00800 or BAE71_RS16290 or BAE71_RS06730 or BAE71_RS02965 or BAE71_RS06190 or (BAE71_RS16970 or WP_000133582.1) or (BAE71_RS01270 or BAE71_RS06190) | -
ALAHIS1c: Hydrolysis of L-alanyl-L-histidine | L-alanyl-L-histidine + H2O <-> L-alanine + L-histidine | cytosol | 3.4.11.23 | (BAE71_RS02500 or WP_001018194.1) or BAE71_RS00800 or BAE71_RS16290 or BAE71_RS06730 or BAE71_RS02965 or BAE71_RS06190 or (BAE71_RS16970 or WP_000133582.1) or (BAE71_RS01270 or BAE71_RS06190) | -
ALALEU1c: Hydrolysis of L-alanyl-L-leucine | L-alanyl-L-leucine + H2O <-> L-alanine + L-leucine | cytosol | 3.4.11.23 | (BAE71_RS02500 or WP_001018194.1) or BAE71_RS00800 or BAE71_RS16290 or BAE71_RS06730 or BAE71_RS02965 or BAE71_RS06190 or (WP_000133582.1 or BAE71_RS16970) or (BAE71_RS01270 or BAE71_RS06190) | -
ALATHR1c: Hydrolysis of L-alanyl-L-threonine | L-alanyl-L-threonine + H2O <-> L-alanine + L-threonine | cytosol | 3.4.11.23 | (BAE71_RS02500 or WP_001018194.1) or BAE71_RS00800 or BAE71_RS16290 or BAE71_RS06730 or BAE71_RS02965 or BAE71_RS06190 or (BAE71_RS16970 or WP_000133582.1) or (BAE71_RS06190 or BAE71_RS01270) | -
METALA1c: Hydrolysis of L-methionyl-L-alanine | H2O + L-methionyl-L-alanine <-> L-alanine + L-methionine | cytosol | 3.4.11.23 | (BAE71_RS02500 or WP_001018194.1) or BAE71_RS00800 or BAE71_RS16290 or BAE71_RS06730 or BAE71_RS02965 or BAE71_RS06190 or (WP_000133582.1 or BAE71_RS16970) or (BAE71_RS01270 or BAE71_RS06190) | -
GLYMET1c: Hydrolysis of Glycyl-L-methionine | Glycyl-L-methionine + H2O <-> Glycine + L-methionine | cytosol | 3.4.11.23 | (WP_001018194.1 or BAE71_RS02500) or BAE71_RS00800 or BAE71_RS16290 or BAE71_RS06730 or BAE71_RS02965 or BAE71_RS06190 or (BAE71_RS16970 or WP_000133582.1) or (BAE71_RS01270 or BAE71_RS06190) | -
GLYASN1c: Hydrolysis of Glycyl-L-asparagine | Glycyl-L-asparagine + H2O <-> L-asparagine + Glycine | cytosol | 3.4.11.23 | (WP_001018194.1 or BAE71_RS02500) or BAE71_RS00800 or BAE71_RS16290 or BAE71_RS06730 or BAE71_RS02965 or BAE71_RS06190 or (BAE71_RS16970 or WP_000133582.1) or (BAE71_RS01270 or BAE71_RS06190) | -
GLYASP1c: Hydrolysis of Glycyl-L-aspartate | Glycyl-L-aspartate + H2O <-> L-aspartate + Glycine | cytosol | 3.4.11.23 | (BAE71_RS02500 or WP_001018194.1) or BAE71_RS00800 or BAE71_RS16290 or BAE71_RS06730 or BAE71_RS02965 or BAE71_RS06190 or (BAE71_RS16970 or WP_000133582.1) or (BAE71_RS06190 or BAE71_RS01270) | -
GLYGLN1c: Hydrolysis of Glycyl-L-glutamine | Glycyl-L-glutamine + H2O <-> L-glutamine + Glycine | cytosol | 3.4.11.23 | (BAE71_RS02500 or WP_001018194.1) or BAE71_RS00800 or BAE71_RS16290 or BAE71_RS06730 or BAE71_RS02965 or BAE71_RS06190 or (BAE71_RS16970 or WP_000133582.1) or (BAE71_RS01270 or BAE71_RS06190) | -
GLYGLU1c: Hydrolysis of Glycyl-L-glutamate | Glycyl-L-glutamate + H2O <-> L-glutamate + Glycine | cytosol | 3.4.11.23 | (BAE71_RS02500 or WP_001018194.1) or BAE71_RS00800 or BAE71_RS16290 or BAE71_RS06730 or BAE71_RS02965 or BAE71_RS06190 or (WP_000133582.1 or BAE71_RS16970) or (BAE71_RS06190 or BAE71_RS01270) | -
GLYLEUHYDROc: Hydrolysis of Glycylleucine | Glycylleucine + H2O <-> Glycine + L-leucine | cytosol | 3.4.11.2 | (WP_001018194.1 or BAE71_RS02500) or BAE71_RS00800 or BAE71_RS16290 or BAE71_RS06730 or BAE71_RS02965 or BAE71_RS06190 or (WP_000133582.1 or BAE71_RS16970) or (BAE71_RS06190 or BAE71_RS01270) | -
GLYPHEHYc: Hydrolysis of Glycylphenylalanine | Glycylphenylalanine + H2O <-> Glycine + L-phenylalanine | cytosol | 3.4.11.2 | (WP_001018194.1 or BAE71_RS02500) or BAE71_RS00800 or BAE71_RS16290 or BAE71_RS06730 or BAE71_RS02965 or BAE71_RS06190 or (WP_000133582.1 or BAE71_RS16970) or (BAE71_RS06190 or BAE71_RS01270) | -
GLYPROPRO1c: Hydrolysis of Prolylglycine | Glycylproline + H2O <-> Glycine + L-proline | cytosol | 3.4.13.18 | (WP_001018194.1 or BAE71_RS02500) or BAE71_RS00800 or BAE71_RS16290 or BAE71_RS06730 or BAE71_RS02965 or BAE71_RS06190 or (WP_000133582.1 or BAE71_RS16970) or (BAE71_RS06190 or BAE71_RS01270) | -
GLYTYR1c: Hydrolysis of Glycyl-L-tyrosine | Glycyl-L-tyrosine + H2O <-> Glycine + L-tyrosine | cytosol | 3.4.11.23 | (WP_001018194.1 or BAE71_RS02500) or BAE71_RS00800 or BAE71_RS16290 or BAE71_RS06730 or BAE71_RS02965 or BAE71_RS06190 or (BAE71_RS16970 or WP_000133582.1) or (BAE71_RS01270 or BAE71_RS06190) | -
AMPTASEGC: Gly-Cys aminopeptidase | Gly-Cys + H2O -> L-cysteine + Glycine | cytosol | - | (BAE71_RS02500 or WP_001018194.1) or BAE71_RS00800 or BAE71_RS16290 or BAE71_RS06730 or BAE71_RS02965 or BAE71_RS06190 or (BAE71_RS16970 or WP_000133582.1) or (BAE71_RS01270 or BAE71_RS06190) | -

Genes: WP_001018194.1, BAE71_RS02500, BAE71_RS00800, BAE71_RS16290, BAE71_RS06730, BAE71_RS02965, BAE71_RS06190, WP_000133582.1, BAE71_RS16970, BAE71_RS01270